One subsystem of AGORA2 Bacillus cereus W, a genome-scale metabolic model of Bacillus cereus W, version 2.01: 11 reactions and 23 genes.

1. S-Alkyl-L-cysteine S-oxide alkyl-sulfenate-lyase
   S-Alkyl-L-cysteine S-oxide <-> 2-aminoacrylic acid + Alkyl sulfenate  (cytosol)
   Genes: WP_001175847.1 or BCW_RS05210 or BCW_RS15980

2. thiol-containing-reductant:hydroperoxide oxidoreductase
   2 Aryl thiol + Hydroperoxide <-> H2O + alcohol + Oxidized thiol-containing reductant (R-S-S-R)  (cytosol)
   Genes: WP_000924422.1 or WP_000259041.1

3. 2-mercaptoethanesulfonate,acetoacetate:NADP+ oxidoreductase
   Acetoacetate + Coenzyme M + NADP+ <-> CO2 + NADPH + 2-(2-Oxopropylthio)ethanesulfonate  (cytosol)
   Genes: WP_001288072.1

4. S-Methyl-3-phospho-1-thio-D-glycerate phosphohydrolase
   H2O + S-Methyl-3-phospho-1-thio-D-glycerate <-> H+ + S-Methyl-1-thio-D-glycerate + phosphate  (cytosol)
   Genes: WP_000288836.1 or BCW_RS10295

5. Sulfoacetaldehyde acetyltransferase, EC 2.3.3.15
   phosphate + Sulfoacetaldehyde -> Acetyl phosphate + H+ + Sulfite  (cytosol)
   Genes: BCW_RS09740

6. Sulfite reductase (ferredoxin), EC 1.8.7.1
   3 Oxidized ferredoxin + 3 H2O + Hydrogen sulfide <-> 3 Reduced ferredoxin + 2 H+ + Sulfite  (cytosol)
   Genes: BCW_RS17190

7. sulfite reductase (NADPH2), EC 1.8.2.2
   3 H2O + Hydrogen sulfide + 3 NADP+ <-> 5 H+ + 3 NADPH + Sulfite  (cytosol)
   Genes: unknown gene and BCW_RS05955

8. Thiosulfate thiol sulfurtransferase
   2 Reduced glutathione + thiosulfate(2-) <-> Oxidized glutathione + Hydrogen sulfide + Sulfite  (cytosol)
   Genes: WP_000439913.1 or WP_001020769.1 or BCW_RS12540 or WP_000973800.1 or BCW_RS12715

9. FMN-dependent monooxygenase taurine
   Reduced FMN + O2 + Taurine -> Aminoacetaldehyde + FMN + H2O + H+ + Sulfite  (cytosol)
   Genes: BCW_RS02165 or WP_000422284.1

10. AMP,sulfite:thioredoxin-disulfide oxidoreductase(adenosine-5-phosphosulfate-forming), EC 1.8.4.10
   H2O + Phosphoadenosine phosphosulfate + Reduced thioredoxin -> AMP + 2 H+ + phosphate + Sulfite + Oxidized thioredoxin  (cytosol)
   Genes: BCW_RS17205 and BCW_RS17205

11. Thioredoxin reductase (EC 1.8.1.9)
   H+ + NADPH + Oxidized thioredoxin <-> NADP+ + Reduced thioredoxin  (cytosol)
   Genes: BCW_RS08845 or BCW_RS13810 or BCW_RS05110 or BCW_RS04140

Genes: WP_001175847.1, BCW_RS05210, BCW_RS15980, BCW_RS17190, WP_000924422.1, WP_000259041.1, WP_001288072.1, WP_000288836.1, BCW_RS10295, BCW_RS17205, BCW_RS09740, BCW_RS05955, BCW_RS02165, WP_000422284.1, BCW_RS08845, BCW_RS13810, BCW_RS05110, BCW_RS04140, WP_000439913.1, WP_001020769.1, BCW_RS12540, WP_000973800.1, BCW_RS12715

Subsystem: Sulfur metabolism